One subsystem of 1262816.0 (lanl/friendlyNets), a genome-scale metabolic model of Clostridium sp. CAG:510: 3 reactions.
The model file names no subsystems; reactions are grouped by the subsystem or pathway that their identifiers have in BiGG, VMH, KEGG or MetaCyc, so a group may be only a fragment of its pathway.

- DIHYDROLIPOYL-GCVH + NAD => PROTEIN-LIPOYLLYSINE + NADH + H+ in the cytosol. RXN-8629 (EC 1.8.1.4), no gene assigned.
- Glycine + H+ + PROTEIN-LIPOYLLYSINE => CO2 + AMINOMETHYLDIHYDROLIPOYL-GCVH in the cytosol. glycine:H-protein-lipoyllysine oxidoreductase (decarboxylating, acceptor-amino-methylating) (EC 1.4.4.2), no gene assigned.
- AMINOMETHYLDIHYDROLIPOYL-GCVH + Tetrahydrofolate => NH3 + 5-10-Methylenetetrahydrofolate + DIHYDROLIPOYL-GCVH in the cytosol. [protein]-8-S-aminomethyldihydrolipoyllysine:tetrahydrofolate aminomethyltransferase (ammonia-forming) (EC 2.1.2.10), no gene assigned.

Subsystem: glycine biosynthesis II